Biosynthesis of nucleotide sugars - Aliarcobacter butzleri 7h1h
KEGG pathway abl01250
Organism: Aliarcobacter butzleri 7h1h (Prokaryotes > Bacteria > Campylobacterota > Aliarcobacter)
Projected from a reference pathway through KEGG orthologs, so not all of it need apply to this organism.
Class: Pathway map

[UDP-MurNAc biosynthesis, Fru-6P => UDP-MurNAc (module M00995, complete in this genome)]
1) D-Fructose 6-phosphate => D-Glucosamine 6-phosphate. L-Glutamine + D-Fructose 6-phosphate <=> L-Glutamate + D-Glucosamine 6-phosphate (R00768, EC 2.6.1.16). Catalysed by glutamine---fructose-6-phosphate transaminase (isomerizing): glmS (A7H1H_0447).
2) D-Glucosamine 6-phosphate => alpha-D-Glucosamine 1-phosphate. alpha-D-Glucosamine 1-phosphate <=> D-Glucosamine 6-phosphate (R02060, EC 5.4.2.10). Catalysed by phosphoglucosamine mutase: glmM (A7H1H_0084).
3) alpha-D-Glucosamine 1-phosphate => N-Acetyl-alpha-D-glucosamine 1-phosphate. Acetyl-CoA + alpha-D-Glucosamine 1-phosphate <=> CoA + N-Acetyl-alpha-D-glucosamine 1-phosphate (R05332, EC 2.3.1.157). Catalysed by bifunctional UDP-N-acetylglucosamine pyrophosphorylase / glucosamine-1-phosphate N-acetyltransferase: glmU (A7H1H_2136).
4) N-Acetyl-alpha-D-glucosamine 1-phosphate => UDP-N-acetyl-alpha-D-glucosamine. UTP + N-Acetyl-alpha-D-glucosamine 1-phosphate <=> Diphosphate + UDP-N-acetyl-alpha-D-glucosamine (R00416, EC 2.7.7.23). Catalysed by bifunctional UDP-N-acetylglucosamine pyrophosphorylase / glucosamine-1-phosphate N-acetyltransferase: glmU.
5) UDP-N-acetyl-alpha-D-glucosamine => UDP-N-acetyl-3-(1-carboxyvinyl)-D-glucosamine. Phosphoenolpyruvate + UDP-N-acetyl-alpha-D-glucosamine <=> UDP-N-acetyl-3-(1-carboxyvinyl)-D-glucosamine + Orthophosphate (R00660, EC 2.5.1.7). Catalysed by UDP-N-acetylglucosamine 1-carboxyvinyltransferase: murA (A7H1H_1778).
6) UDP-N-acetyl-3-(1-carboxyvinyl)-D-glucosamine => UDP-N-acetylmuramate. UDP-N-acetylmuramate + NAD+ <=> UDP-N-acetyl-3-(1-carboxyvinyl)-D-glucosamine + NADH + H+ (R03191, EC 1.3.1.98). Catalysed by UDP-N-acetylmuramate dehydrogenase: murB (A7H1H_2180). Alternatively: UDP-N-acetylmuramate + NADP+ <=> UDP-N-acetyl-3-(1-carboxyvinyl)-D-glucosamine + NADPH + H+ (R03192, EC 1.3.1.98). Catalysed by UDP-N-acetylmuramate dehydrogenase: murB.

[ADP-LDmanHep biosynthesis, sedoheptulose-7P => ADP-LDmanHep (module M00064, complete in this genome)]
1) Sedoheptulose 7-phosphate <=> D-glycero-beta-D-manno-Heptose 7-phosphate (R05645, EC 5.3.1.28). Catalysed by D-sedoheptulose 7-phosphate isomerase: gmhA (A7H1H_1734).
2) D-glycero-beta-D-manno-Heptose 7-phosphate => D-glycero-beta-D-manno-Heptose 1,7-bisphosphate. ATP + D-glycero-beta-D-manno-Heptose 7-phosphate <=> ADP + D-glycero-beta-D-manno-Heptose 1,7-bisphosphate (R05646, EC 2.7.1.167). Catalysed by D-beta-D-heptose 7-phosphate kinase / D-beta-D-heptose 1-phosphate adenosyltransferase: waaE (A7H1H_1733).
3) D-glycero-beta-D-manno-Heptose 1,7-bisphosphate => D-glycero-beta-D-manno-Heptose 1-phosphate. D-glycero-beta-D-manno-Heptose 1,7-bisphosphate + H2O <=> D-glycero-beta-D-manno-Heptose 1-phosphate + Orthophosphate (R05647, EC 3.1.3.82). Catalysed by D-glycero-D-manno-heptose 1,7-bisphosphate phosphatase: A7H1H_1731.
4) D-glycero-beta-D-manno-Heptose 1-phosphate => ADP-D-glycero-beta-D-manno-heptose. ATP + D-glycero-beta-D-manno-Heptose 1-phosphate <=> Diphosphate + ADP-D-glycero-beta-D-manno-heptose (R05644, EC 2.7.7.70). Catalysed by D-beta-D-heptose 7-phosphate kinase / D-beta-D-heptose 1-phosphate adenosyltransferase: waaE.
5) ADP-D-glycero-beta-D-manno-heptose <=> ADP-L-glycero-beta-D-manno-heptose (R05176, EC 5.1.3.20). Catalysed by ADP-L-glycero-D-manno-heptose 6-epimerase: waaD (A7H1H_1732).

[CMP-KDO biosynthesis, ribulose-5P => CMP-KDO (module M00063, complete in this genome)]
1) D-Ribulose 5-phosphate => D-Arabinose 5-phosphate. D-Arabinose 5-phosphate <=> D-Ribulose 5-phosphate (R01530, EC 5.3.1.13). Catalysed by arabinose-5-phosphate isomerase: kpsF (A7H1H_0052).
2) D-Arabinose 5-phosphate => 3-Deoxy-D-manno-octulosonate 8-phosphate. 3-Deoxy-D-manno-octulosonate 8-phosphate + Orthophosphate <=> Phosphoenolpyruvate + D-Arabinose 5-phosphate + H2O (R03254, EC 2.5.1.55). Catalysed by 2-dehydro-3-deoxyphosphooctonate aldolase (KDO 8-P synthase): kdsA (A7H1H_1780).
3) 3-Deoxy-D-manno-octulosonate 8-phosphate => 3-Deoxy-D-manno-octulosonate. 3-Deoxy-D-manno-octulosonate 8-phosphate + H2O <=> 3-Deoxy-D-manno-octulosonate + Orthophosphate (R03350, EC 3.1.3.45). Catalysed by 3-deoxy-D-manno-octulosonate 8-phosphate phosphatase (KDO 8-P phosphatase): A7H1H_0664, kdsC (A7H1H_0984).
4) 3-Deoxy-D-manno-octulosonate => CMP-3-deoxy-D-manno-octulosonate. CTP + 3-Deoxy-D-manno-octulosonate <=> Diphosphate + CMP-3-deoxy-D-manno-octulosonate (R03351, EC 2.7.7.38). Catalysed by 3-deoxy-manno-octulosonate cytidylyltransferase (CMP-KDO synthetase): kdsB (A7H1H_1269).

[dTDP-L-Rha biosynthesis, Glc-1P => dTDP-L-Rha (module M00793, complete in this genome)]
1) D-Glucose 1-phosphate => dTDP-glucose. dTTP + D-Glucose 1-phosphate <=> Diphosphate + dTDP-glucose (R02328, EC 2.7.7.24). Catalysed by glucose-1-phosphate thymidylyltransferase: A7H1H_0656.
2) dTDP-glucose => dTDP-4-oxo-6-deoxy-D-glucose. dTDP-glucose <=> dTDP-4-oxo-6-deoxy-D-glucose + H2O (R06513, EC 4.2.1.46). Catalysed by dTDP-glucose 4,6-dehydratase: A7H1H_0659.
3) dTDP-4-oxo-6-deoxy-D-glucose <=> dTDP-4-dehydro-beta-L-rhamnose (R06514, EC 5.1.3.13). Catalysed by dTDP-4-dehydrorhamnose 3,5-epimerase: A7H1H_0657.
4) dTDP-4-dehydro-beta-L-rhamnose => dTDP-L-rhamnose. dTDP-L-rhamnose + NADP+ <=> dTDP-4-dehydro-beta-L-rhamnose + NADPH + H+ (R02777, EC 1.1.1.133). Catalysed by dTDP-4-dehydrorhamnose reductase: A7H1H_0658.

[UDP-GlcA/GalA biosynthesis, UDP-Glc => UDP-GlcA => UDP-GalA (module M00999, complete in this genome)]
1) UDP-glucose => UDP-glucuronate. UDP-glucose + H2O + 2 NAD+ <=> UDP-glucuronate + 2 NADH + 2 H+ (R00286, EC 1.1.1.22). Catalysed by UDPglucose 6-dehydrogenase: ugd (A7H1H_0654).
2) UDP-glucuronate <=> UDP-D-galacturonate (R01385, EC 5.1.3.6). Catalysed by UDP-glucuronate 4-epimerase: A7H1H_0655.

[CMP-Pse5Ac7Ac biosynthesis, UDP-GlcNAc => CMP-Pse5Ac7Ac (module M01007, partly present)]
1) UDP-N-acetyl-alpha-D-glucosamine => UDP-2-acetamido-2,6-dideoxy-beta-L-arabino-hexos-4-ulose. UDP-N-acetyl-alpha-D-glucosamine <=> UDP-2-acetamido-2,6-dideoxy-beta-L-arabino-hexos-4-ulose + H2O (R09697, EC 4.2.1.115). Catalysed by UDP-N-acetylglucosamine 4,6-dehydratase: pseB (A7H1H_2189).
2) UDP-2-acetamido-2,6-dideoxy-beta-L-arabino-hexos-4-ulose => UDP-4-amino-4,6-dideoxy-N-acetyl-beta-L-altrosamine. Reaction R09825. No gene is listed for this step.
3) UDP-4-amino-4,6-dideoxy-N-acetyl-beta-L-altrosamine => UDP-2,4-bis(acetamido)-2,4,6-trideoxy-beta-L-altropyranose. Reaction R09842. No gene is listed for this step.
4) UDP-2,4-bis(acetamido)-2,4,6-trideoxy-beta-L-altropyranose => 2,4-Bis(acetamido)-2,4,6-trideoxy-beta-L-altropyranose. UDP-2,4-bis(acetamido)-2,4,6-trideoxy-beta-L-altropyranose + H2O <=> 2,4-Bis(acetamido)-2,4,6-trideoxy-beta-L-altropyranose + UDP (R09834, EC 3.6.1.57). Catalysed by UDP-2,4-diacetamido-2,4,6-trideoxy-beta-L-altropyranose hydrolase: pseG (A7H1H_2192).
5) 2,4-Bis(acetamido)-2,4,6-trideoxy-beta-L-altropyranose => Pseudaminic acid. 2,4-Bis(acetamido)-2,4,6-trideoxy-beta-L-altropyranose + Phosphoenolpyruvate + H2O <=> Pseudaminic acid + Orthophosphate (R09841, EC 2.5.1.97). Catalysed by pseudaminic acid synthase: pseI (A7H1H_2193).
6) Pseudaminic acid => CMP-pseudaminic acid. Pseudaminic acid + CTP <=> CMP-pseudaminic acid + Diphosphate (R09843, EC 2.7.7.81). Catalysed by pseudaminic acid cytidylyltransferase: pseF (A7H1H_2191).

[UDP-Glc biosynthesis, Glc => UDP-Glc (module M00549, partly present)]
1) alpha-D-Glucose => alpha-D-Glucose 6-phosphate. Reaction R01786 or R02189. No gene is listed for this step.
2) alpha-D-Glucose 6-phosphate => D-Glucose 1-phosphate. D-Glucose 1-phosphate <=> alpha-D-Glucose 6-phosphate (R00959, EC 5.4.2.2). Catalysed by phosphomannomutase / phosphoglucomutase: A7H1H_0824, A7H1H_1701.
3) D-Glucose 1-phosphate => UDP-glucose. UTP + D-Glucose 1-phosphate <=> Diphosphate + UDP-glucose (R00289, EC 2.7.7.9). Catalysed by UTP--glucose-1-phosphate uridylyltransferase: galU (A7H1H_0823).

[CMP-Neu5Ac biosynthesis, bacteria, UDP-GlcNAc => CMP-Neu5Ac (module M00922, partly present)]
1) UDP-N-acetyl-alpha-D-glucosamine => N-Acetyl-D-mannosamine. UDP-N-acetyl-alpha-D-glucosamine + H2O <=> N-Acetyl-D-mannosamine + UDP (R00414, EC 3.2.1.183). Catalysed by UDP-N-acetylglucosamine 2-epimerase (hydrolysing): A7H1H_1747.
2) N-Acetyl-D-mannosamine => N-Acetylneuraminate. N-Acetylneuraminate + Orthophosphate <=> N-Acetyl-D-mannosamine + Phosphoenolpyruvate + H2O (R01804, EC 2.5.1.56). Catalysed by N-acetylneuraminate synthase: A7H1H_1748.
3) N-Acetylneuraminate <=> CMP-N-acetylneuraminate. Reaction R01117. No gene is listed for this step.

[GDP-DDmanHep biosynthesis, sedoheptulose-7P => GDP-DDmanHep (module M01028, partly present)]
1) Sedoheptulose 7-phosphate <=> D-glycero-alpha-D-manno-Heptose 7-phosphate (R09769, EC 5.3.1.28). Catalysed by D-sedoheptulose 7-phosphate isomerase: gmhA.
2) D-glycero-alpha-D-manno-Heptose 7-phosphate => D-glycero-alpha-D-manno-Heptose 1,7-bisphosphate. Reaction R09770. No gene is listed for this step.
3) D-glycero-alpha-D-manno-Heptose 1,7-bisphosphate => D-glycero-alpha-D-manno-Heptose 1-phosphate. D-glycero-alpha-D-manno-Heptose 1,7-bisphosphate + H2O <=> D-glycero-alpha-D-manno-Heptose 1-phosphate + Orthophosphate (R09771, EC 3.1.3.83). Catalysed by D-glycero-D-manno-heptose 1,7-bisphosphate phosphatase: A7H1H_1731.
4) D-glycero-alpha-D-manno-Heptose 1-phosphate => GDP-D-glycero-alpha-D-manno-heptose. Reaction R09772. No gene is listed for this step.

[Further reactions]
- UDP-N-acetyl-alpha-D-glucosamine => UDP-2-acetamido-4-dehydro-2,6-dideoxyglucose. UDP-N-acetyl-alpha-D-glucosamine <=> UDP-2-acetamido-4-dehydro-2,6-dideoxyglucose + H2O (R10266, EC 4.2.1.135). Catalysed by UDP-N-acetylglucosamine 4,6-dehydratase: pglF (A7H1H_0682).
- N-Acetyl-D-mannosamine 6-phosphate => N-Acetylneuraminate 9-phosphate. N-Acetylneuraminate 9-phosphate + Orthophosphate <=> N-Acetyl-D-mannosamine 6-phosphate + Phosphoenolpyruvate + H2O (R04435, EC 2.5.1.56). Catalysed by N-acetylneuraminate synthase: A7H1H_1748.
- D-Mannose 6-phosphate <=> D-Mannose 1-phosphate (R01818, EC 5.4.2.8). Catalysed by phosphomannomutase / phosphoglucomutase: A7H1H_0824, A7H1H_1701.
- alpha-D-Glucose 6-phosphate <=> D-Fructose 6-phosphate (R13199, EC 5.3.1.9). Catalysed by glucose-6-phosphate isomerase: pgi (A7H1H_0822).

[Modules complete in this genome]
- CMP-KDO biosynthesis, ribulose-5P => CMP-KDO (M00063)
- ADP-LDmanHep biosynthesis, sedoheptulose-7P => ADP-LDmanHep (M00064)
- dTDP-L-Rha biosynthesis, Glc-1P => dTDP-L-Rha (M00793)
- UDP-GlcNAc biosynthesis, prokaryotes, Fru-6P => UDP-GlcNAc (M00909)
- UDP-MurNAc biosynthesis, Fru-6P => UDP-MurNAc (M00995)
- UDP-GlcA/GalA biosynthesis, UDP-Glc => UDP-GlcA => UDP-GalA (M00999)
